adenine salvage in an organism or community that the file does not name
Subsystem of Cecum.out.p_ctg.gfa.seq.fa.len.linear.fa.bin.762 (ParkinsonLab/ChickenGIT_modeling), a genome-scale metabolic model of an organism or community that the file does not name. It holds 4 reactions and 1 gene.

- PRPP + Adenine → PPi + H+ + AMP in the cytosol. AMP:diphosphate phospho-D-ribosyltransferase (EC 2.4.2.7), encoded by sequence_2_1056771_1056250. KEGG R00190; MetaNetX MNXR95482.
- PRPP + Guanine → PPi + H+ + GMP in the cytosol. GMP:diphosphate 5-phospho-alpha-D-ribosyltransferase (EC 2.4.2.7), encoded by sequence_2_1056771_1056250. KEGG R01229; MetaNetX MNXR100409.
- PRPP + 5-Amino-4-imidazolecarboxyamide → PPi + H+ + AICAR in the cytosol. 1-(5'-Phosphoribosyl)-5-amino-4-imidazolecarboxamide:pyrophosphate phosphoribosyltransferase (EC 2.4.2.7), encoded by sequence_2_1056771_1056250. KEGG R04378; MetaNetX MNXR95483.
- PPi + H+ + AICAR ⇌ PRPP + C04051 in the cytosol. adenine phosphoribosyltransferase (EC 2.4.2.7), encoded by sequence_2_1056771_1056250. KEGG R04378; MetaNetX MNXR95483.